Arginine and proline metabolism in an organism or community that the file does not name
Subsystem of MegaModel for ASV06060;seqs=263;samples=10 from 1 members (ModelSEED/MicrobiomeNotebooks), a genome-scale metabolic model of an organism or community that the file does not name. It holds 13 reactions and 14 genes.
The model file names no subsystems; reactions are grouped by the subsystem or pathway that their identifiers have in BiGG, VMH, KEGG or MetaCyc, so a group may be only a fragment of its pathway.

1. Aminobutyraldehyde Dehydrogenase (ABUTD), EC 1.2.1.-, 1.2.1.19, 1.2.1.3
   4-Aminobutanal + H2O + NAD+ => 4-Aminobutanoate + 2 H+ + NADH  (cytosol)
   Genes: BN1242_RS07810 or BN1242_RS11630

2. Adenosylmethionine Decarboxylase (ADMDC), EC 4.1.1.50
   S-Adenosyl-L-methionine + H+ => S-Adenosylmethioninamine + CO2  (cytosol)
   Genes: BN1242_RS03570 or BN1242_RS10030

3. Spermidine Synthase (SPMS), EC 2.5.1.16
   S-Adenosylmethioninamine + Putrescine => 5-Methylthioadenosine + H+ + Spermidine  (cytosol)
   Genes: BN1242_RS03580 or BN1242_RS03665

4. methylthioadenosine nucleosidase (MTAN), EC 3.2.2.16
   5-Methylthioadenosine + H2O => 5-Methylthio-D-ribose + Adenine  (cytosol)
   Genes: BN1242_RS10765 and BN1242_RS10765

5. agmatinase (AGMT), EC 3.5.3.11
   agmatinium(2+) + H2O => Putrescine + Urea  (cytosol)
   Genes: BN1242_RS03670

6. L-Erythro-4-Hydroxyglutamate:2-Oxoglutarate Aminotransferase (EHGLAT), EC 2.6.1.1
   erythro-4-hydroxy-L-glutamate(1-) + 2-Oxoglutarate => 4-hydroxy-2-oxoglutarate(2-) + L-glutamate  (cytosol)
   Genes: BN1242_RS12150

7. ornithine transaminase (ORNTA), EC 2.6.1.13
   2-Oxoglutarate + Ornithine => L-Glutamate 5-semialdehyde + L-glutamate  (cytosol)
   Genes: BN1242_RS01485

8. L-Glutamate 5-Semialdehyde Dehydratase (Spontaneous) (G5SADs)
   L-Glutamate 5-semialdehyde => 1-Pyrroline-5-carboxylate + H2O + H+  (cytosol)

9. 1-pyrroline-5-carboxylate dehydrogenase (P5CD), EC 1.5.1.12
   1-Pyrroline-5-carboxylate + 2 H2O + NAD+ => L-glutamate + H+ + NADH  (cytosol)
   Genes: BN1242_RS05915

10. L-ProlineNADP+ 5-oxidoreductase (P5CRyr), EC 1.5.1.2
   NADP+ + L-proline <=> 1-Pyrroline-5-carboxylate + 2 H+ + NADPH  (cytosol)
   Genes: BN1242_RS06165 or BN1242_RS10840

11. L-ProlineNAD+ 5-Oxidoreductase (PRO1x), EC 1.5.1.2, 1.5.99.8
   NAD+ + L-proline => 1-Pyrroline-5-carboxylate + 2 H+ + NADH  (cytosol)
   Genes: BN1242_RS06165

12. Proline Dehydrogenase (PROD2), EC 1.5.-.-, 1.5.99.8
   FAD + L-proline => 1-Pyrroline-5-carboxylate + FADH2 + H+  (cytosol)
   Genes: BN1242_RS08820

13. Proline dehydrogenase (trans-4-Hydroxy-L-proline) (PROD3), EC 1.5.99.8
   trans-4-hydroxy-L-proline + FAD <=> L-1-Pyrroline-3-hydroxy-5-carboxylate + FADH2 + H+  (cytosol)
   Genes: BN1242_RS08820

Genes: BN1242_RS07810, BN1242_RS11630, BN1242_RS03570, BN1242_RS10030, BN1242_RS03670, BN1242_RS12150, BN1242_RS10765, BN1242_RS01485, BN1242_RS05915, BN1242_RS06165, BN1242_RS10840, BN1242_RS08820, BN1242_RS03580, BN1242_RS03665